One subsystem of bin36.mdl (vicru93/Community-scale-metabolic-modelling-in-AD), a genome-scale metabolic model of an organism or community that the file does not name: 41 reactions and 42 genes.
The model file names no subsystems; reactions are grouped by the subsystem or pathway that their identifiers have in BiGG, VMH, KEGG or MetaCyc, so a group may be only a fragment of its pathway.

1. XTP pyrophosphohydrolase, EC 3.6.1.19, 3.6.1.-, 3.6.1.66
   H2O + XTP => PPi + 2 H+ + XMP  (cytosol)
   Genes: bin36.fa_assembly.RAST.CDS.1292

2. Xanthosine-5'-phosphate:L-glutamine amido-ligase (AMP-forming), EC 6.3.5.2
   H2O + ATP + L-Glutamine + XMP => PPi + AMP + L-Glutamate + 3 H+ + GMP  (cytosol)
   Genes: bin36.fa_assembly.RAST.CDS.223 or bin36.fa_assembly.RAST.CDS.223

3. ATP:GMP phosphotransferase, EC 2.7.4.8
   ATP + H+ + GMP <=> ADP + GDP  (cytosol)
   Genes: bin36.fa_assembly.RAST.CDS.1437 and bin36.fa_assembly.RAST.CDS.1437_mRNA

4. IMP:NAD+ oxidoreductase, EC 1.1.1.205
   H2O + NAD + IMP <=> NADH + H+ + XMP  (cytosol)
   Genes: bin36.fa_assembly.RAST.CDS.1672

5. ATP:AMP phosphotransferase, EC 2.7.4.3
   ATP + AMP + H+ <=> 2 ADP  (cytosol)
   Genes: bin36.fa_assembly.RAST.CDS.1399_mRNA and bin36.fa_assembly.RAST.CDS.1399

6. Xanthosine ribohydrolase, EC 3.2.2.8, 3.2.2.1
   H2O + Xanthosine <=> D-Ribose + XAN  (cytosol)
   Genes: bin36.fa_assembly.RAST.CDS.34 and bin36.fa_assembly.RAST.CDS.34_mRNA

7. Inosine ribohydrolase, EC 3.2.2.8, 3.2.2.2, 3.2.2.1
   H2O + Inosine <=> D-Ribose + HYXN  (cytosol)
   Genes: bin36.fa_assembly.RAST.CDS.34 and bin36.fa_assembly.RAST.CDS.34_mRNA

8. Guanosine ribohydrolase, EC 3.2.2.8, 3.2.2.1
   H2O + Guanosine <=> D-Ribose + Guanine  (cytosol)
   Genes: bin36.fa_assembly.RAST.CDS.34 and bin36.fa_assembly.RAST.CDS.34_mRNA

9. ATP:GDP phosphotransferase, EC 2.7.4.6
   ATP + GDP <=> ADP + GTP  (cytosol)
   Genes: bin36.fa_assembly.RAST.CDS.1696

10. allantoin transport in via proton symport
   H+ [extracellular space] + Allantoin [extracellular space] <=> H+ [cytosol] + Allantoin [cytosol]
   Genes: bin36.fa_assembly.RAST.CDS.2100 and bin36.fa_assembly.RAST.CDS.2100_mRNA

11. 5-carboxyamino-1-(5-phospho-D-ribosyl)imidazole carboxymutase, EC 5.4.99.18
   5-phosphoribosyl-5-carboxyaminoimidazole <=> 5'-Phosphoribosyl-4-carboxy-5-aminoimidazole  (cytosol)
   Genes: bin36.fa_assembly.RAST.CDS.1876_mRNA and bin36.fa_assembly.RAST.CDS.1876

12. 1-(5-Phosphoribosyl)-5-amino-4-carboxyimidazole:L-aspartate ligase (ADP-forming), EC 6.3.2.6
   ATP + L-Aspartate + 5'-Phosphoribosyl-4-carboxy-5-aminoimidazole => ADP + Phosphate + H+ + SAICAR  (cytosol)
   Genes: bin36.fa_assembly.RAST.CDS.58 and bin36.fa_assembly.RAST.CDS.58_mRNA

13. 1-(5'-Phosphoribosyl)-5-amino-4-(N-succinocarboxamide)-imidazole AMP-lyase, EC 4.3.2.2
   SAICAR <=> H+ + Fumarate + AICAR  (cytosol)
   Genes: bin36.fa_assembly.RAST.CDS.1265

14. N6-(1,2-dicarboxyethyl)AMP AMP-lyase (fumarate-forming), EC 4.3.2.2
   Adenylosuccinate <=> AMP + Fumarate  (cytosol)
   Genes: bin36.fa_assembly.RAST.CDS.1265 or bin36.fa_assembly.RAST.CDS.1265

15. 1-(5'-Phosphoribosyl)-5-amino-4-imidazolecarboxamide:pyrophosphate phosphoribosyltransferase, EC 2.4.2.7
   PPi + H+ + AICAR <=> PRPP + 5-Amino-4-imidazolecarboxyamide  (cytosol)
   Genes: bin36.fa_assembly.RAST.CDS.1910_mRNA and bin36.fa_assembly.RAST.CDS.1910

16. AMP:diphosphate phospho-D-ribosyltransferase, EC 2.4.2.8, 2.4.2.7
   PRPP + Adenine => PPi + AMP + H+  (cytosol)
   Genes: bin36.fa_assembly.RAST.CDS.1910_mRNA and bin36.fa_assembly.RAST.CDS.1910

17. 5-phosphoribosylamine:diphosphate phospho-alpha-D-ribosyltransferase (glutamate-amidating), EC 2.4.2.14
   H2O + L-Glutamine + PRPP => PPi + L-Glutamate + H+ + 5-Phosphoribosylamine  (cytosol)
   Genes: bin36.fa_assembly.RAST.CDS.151 and bin36.fa_assembly.RAST.CDS.151_mRNA

18. 5-Phospho-D-ribosylamine:glycine ligase (ADP-forming), EC 6.3.4.13
   ATP + Glycine + 5-Phosphoribosylamine => ADP + Phosphate + H+ + GAR  (cytosol)
   Genes: bin36.fa_assembly.RAST.CDS.2115_mRNA and bin36.fa_assembly.RAST.CDS.2115

19. 10-Formyltetrahydrofolate:5'-phosphoribosylglycinamide formyltransferase, EC 2.1.2.2
   10-Formyltetrahydrofolate + GAR <=> H+ + Tetrahydrofolate + N-Formyl-GAR  (cytosol)
   Genes: bin36.fa_assembly.RAST.CDS.2128_mRNA and bin36.fa_assembly.RAST.CDS.2128

20. 10-Formyltetrahydrofolate:5'-phosphoribosyl-5-amino-4-imidazolecarboxamide formyltransferase, EC 2.1.2.3
   10-Formyltetrahydrofolate + AICAR <=> Tetrahydrofolate + FAICAR  (cytosol)
   Genes: bin36.fa_assembly.RAST.CDS.1225

21. IMP 1,2-hydrolase (decyclizing), EC 3.5.4.10, 2.1.2.3
   H2O + IMP <=> FAICAR  (cytosol)
   Genes: bin36.fa_assembly.RAST.CDS.1225

22. 5'-Phosphoribosylformylglycinamide:L-glutamine amido-ligase (ADP-forming), EC 6.3.5.3
   H2O + ATP + L-Glutamine + N-Formyl-GAR => ADP + Phosphate + L-Glutamate + H+ + 5'-Phosphoribosylformylglycinamidine  (cytosol)
   Genes: bin36.fa_assembly.RAST.CDS.2255 and bin36.fa_assembly.RAST.CDS.2254_mRNA and bin36.fa_assembly.RAST.CDS.2254 and bin36.fa_assembly.RAST.CDS.2253 and bin36.fa_assembly.RAST.CDS.2253_mRNA and bin36.fa_assembly.RAST.CDS.2255_mRNA

23. 2-(Formamido)-N1-(5-phosphoribosyl)acetamidine cyclo-ligase (ADP-forming), EC 6.3.3.1
   ATP + 5'-Phosphoribosylformylglycinamidine => ADP + Phosphate + H+ + AIR  (cytosol)
   Genes: bin36.fa_assembly.RAST.CDS.942_mRNA and bin36.fa_assembly.RAST.CDS.942

24. ATP:IDP phosphotransferase, EC 2.7.4.6
   ATP + IDP <=> ADP + ITP  (cytosol)
   Genes: bin36.fa_assembly.RAST.CDS.1696

25. Inosine 5'-triphosphate pyrophosphohydrolase, EC 3.6.1.8, 3.6.1.19, 3.6.1.-
   H2O + ITP => PPi + 2 H+ + IMP  (cytosol)
   Genes: bin36.fa_assembly.RAST.CDS.1292

26. IMP:L-aspartate ligase (GDP-forming), EC 6.3.4.4
   GTP + L-Aspartate + IMP => Phosphate + GDP + 2 H+ + Adenylosuccinate  (cytosol)
   Genes: bin36.fa_assembly.RAST.CDS.649_mRNA and bin36.fa_assembly.RAST.CDS.649

27. ATP diphosphate-lyase (cyclizing; 3',5'-cyclic-AMP-forming), EC 4.6.1.1
   ATP => PPi + H+ + cAMP  (cytosol)
   Genes: bin36.fa_assembly.RAST.CDS.357_mRNA and bin36.fa_assembly.RAST.CDS.357

28. ATP:dAMP phosphotransferase, EC 2.7.4.3, 2.7.4.11
   ATP + H+ + dAMP <=> ADP + dADP  (cytosol)
   Genes: bin36.fa_assembly.RAST.CDS.1399_mRNA and bin36.fa_assembly.RAST.CDS.1399

29. ATP:dADP phosphotransferase, EC 2.7.4.6
   ATP + dADP <=> ADP + dATP  (cytosol)
   Genes: bin36.fa_assembly.RAST.CDS.1696

30. GTP diphosphohydrolase (diphosphate-forming), EC 3.6.1.8, 3.6.1.19
   H2O + GTP => PPi + 2 H+ + GMP  (cytosol)
   Genes: bin36.fa_assembly.RAST.CDS.2160_mRNA and bin36.fa_assembly.RAST.CDS.2160

31. 2'-Deoxyguanosine 5'-diphosphate:oxidized-thioredoxin 2'-oxidoreductase, EC 1.17.4.1
   GDP + trdrd => H2O + dGDP + trdox  (cytosol)
   Genes: bin36.fa_assembly.RAST.CDS.2295 and bin36.fa_assembly.RAST.CDS.1207

32. ATP:(d)GMP phosphotransferase, EC 2.7.4.12, 2.7.4.8
   ATP + H+ + dGMP <=> ADP + dGDP  (cytosol)
   Genes: bin36.fa_assembly.RAST.CDS.1437 and bin36.fa_assembly.RAST.CDS.1437_mRNA

33. ATP:dGDP phosphotransferase, EC 2.7.4.6
   ATP + dGDP <=> ADP + dGTP  (cytosol)
   Genes: bin36.fa_assembly.RAST.CDS.1696

34. 2'-Deoxyguanosine 5'-triphosphate diphosphohydrolase, EC 3.6.1.19, 3.6.1.-
   H2O + dGTP => PPi + 2 H+ + dGMP  (cytosol)
   Genes: bin36.fa_assembly.RAST.CDS.2160_mRNA and bin36.fa_assembly.RAST.CDS.2160

35. ATP diphosphohydrolase (diphosphate-forming), EC 3.6.1.8
   H2O + ATP => PPi + AMP + 2 H+  (cytosol)
   Genes: bin36.fa_assembly.RAST.CDS.2160_mRNA and bin36.fa_assembly.RAST.CDS.2160

36. ATP:dIDP phosphotransferase, EC 2.7.4.6
   ATP + dIDP <=> ADP + dITP  (cytosol)
   Genes: bin36.fa_assembly.RAST.CDS.1696

37. 2'-Deoxyinosine-5'-triphosphate pyrophosphohydrolase, EC 3.6.1.19, 3.6.1.-
   H2O + dITP => PPi + 2 H+ + dIMP  (cytosol)
   Genes: bin36.fa_assembly.RAST.CDS.1292

38. rxn04457
   5-Hydroxy-2-oxo-4-ureido-2,5-dihydro-1H-imidazole-5-carboxylate => CO2 + (R)-Allantoin  (cytosol)

39. ATP hydrolysis, EC 3.6.3.48, 3.6.3.54, 3.6.3.43, 3.6.4.3, 3.6.3.18, 3.6.1.15, 3.6.1.5, 3.6.3.22, 3.6.3.51, 3.6.3.31, 3.6.3.35, 3.6.3.5, 3.6.3.55, 3.6.3.14, 3.6.4.13, 3.6.4.5, 3.6.3.4, 3.6.3.40, 3.6.3.32, 3.6.3.24, 3.6.3.21, 3.6.3.25, 3.6.3.34, 3.6.3.7, 3.6.4.9, 3.6.4.10, 3.6.3.15, 3.6.3.16, 3.6.3.19, 3.6.3.38, 3.6.4.6, 3.6.3.3, 3.6.3.42, 3.6.3.49, 3.6.3.2, 3.6.3.20, 3.6.4.11, 3.6.3.17, 3.6.3.1, 3.6.3.52, 3.6.4.4, 3.6.3.36, 3.6.3.6, 3.6.4.12, 3.6.1.8, 3.6.3.46, 3.6.3.44, 3.6.4.1, 3.6.4.2, 3.6.3.11, 3.6.3.10, 3.6.3.37, 3.6.3.12, 3.6.3.28, 3.6.3.29, 3.6.3.41, 3.6.3.26, 3.6.3.23, 3.6.3.39, 3.6.3.50, 3.6.4.7, 3.6.3.8, 3.6.3.27, 3.6.3.33, 3.6.3.53, 3.6.3.30, 3.6.3.47, 3.6.1.3, 3.6.4.8, 3.6.3.9
   ATP + H2O => ADP + Phosphate + H+  (cytosol)

40. Adenosine ribohydrolase, EC 3.2.2.7, 3.2.2.8, 3.2.2.1
   H2O + Adenosine => D-Ribose + Adenine  (cytosol)

41. 2'-Deoxyadenosine 5'-triphosphate:oxydized-thioredoxin 2'-oxidoreductase, EC 1.17.4.2
   ATP + trdrd => H2O + dATP + trdox  (cytosol)

Subsystem: Purine metabolism